One subsystem of Path2Models BMID000000141405, a genome-scale metabolic model of Acinetobacter baumannii (strain AYE): 22 reactions and 26 genes.
The model assigns no subsystems; reactions are grouped by the KEGG pathway of their KEGG reaction, so a group may be only a fragment of its pathway. Arrows are two-way because the pipeline did not curate directions.

- H(+) + NADH(2-) + (2E)-Octadecenoyl-[acp] <-> Octadecanoyl-[acyl-carrier protein] + NAD(+) in the intracellular. R07765 (EC 1.3.1.93), encoded by ABAYE3250. KEGG R07765.
- Oleoyl-[acyl-carrier protein] + 2 H2O + an oxidized electron acceptor <-> Octadecanoyl-[acyl-carrier protein] + AH2 + dioxygen in the intracellular. Acyl-[acyl-carrier-protein],hydrogen-donor:oxygen oxidoreductase (EC 1.14.19.2), encoded by ABAYE0602 or ABAYE1343. KEGG R03370.
- 2 H(+) + 2 ferrocytochrome b5 + stearoyl-CoA(4-) + dioxygen <-> 2 ferricytochrome b5 + 2 H2O + oleoyl-CoA(4-) in the intracellular. steroyl-CoA,hydrogen-donor:oxygen oxidoreductase (EC 1.14.19.1), encoded by ABAYE0602 or ABAYE1343 or MetaCyc_GJXF_606_MONOMER or MetaCyc_GJXF_719_MONOMER or MetaCyc_GJXF_1003_MONOMER or MetaCyc_GJXF_1316_MONOMER. KEGG R02222.
- H2O + oleoyl-CoA(4-) <-> H(+) + CoA + oleate in the intracellular. Oleoyl-CoA hydrolase (EC 3.1.2.-, 3.1.2.2, 3.1.2.20), encoded by ABAYE0398 or ABAYE2808. KEGG R08176.
- H2O + (2E)-Octadecenoyl-[acp] <-> 3-Hydroxyoctadecanoyl-[acp] in the intracellular. R07764 (EC 4.2.1.134), encoded by ABAYE1586. KEGG R07764.
- H(+) + 3-Oxostearoyl-[acp] + NADPH <-> 3-Hydroxyoctadecanoyl-[acp] + NADP(+) in the intracellular. R07763 (EC 1.1.1.100), encoded by ABAYE1514 or ABAYE1706 or ABAYE2246 or ABAYE2992. KEGG R07763.
- H(+) + 3-oxooctadecanoyl-CoA(4-) + NADPH <-> 3-hydroxyoctadecanoyl-CoA(4-) + NADP(+) in the intracellular. R07759 (EC 1.1.1.-, 1.1.1.211, 1.1.1.330), encoded by ABAYE1514 or ABAYE1706 or ABAYE2246 or ABAYE2992. KEGG R07759.
- CO(2) + 3-Oxostearoyl-[acp] + holo-[acyl-carrier protein] <-> carboxyacetyl-[acyl-carrier protein] + palmitoyl-[acyl-carrier protein] in the intracellular. R07762 (EC 2.3.1.179, 2.3.1.199, 2.3.1.41), encoded by ABAYE2951. KEGG R07762.
- H2O + (2E,6Z,9Z,12Z,15Z,18Z)-Tetracosahexa-2,6,9,12,15,18-enoyl-CoA <-> (6Z,9Z,12Z,15Z,18Z)-3-Hydroxytetracosapenta-6,9,12,15,18-enoyl-CoA in the intracellular. R07951 (EC 4.2.1.-), encoded by ABAYE0628 or ABAYE3470. KEGG R07951.
- H2O + (13Z,16Z)-Docosadi-13,16-enoyl-CoA <-> 2 H(+) + CoA + 13,16-Docosadienoic acid in the intracellular. R08273 (EC 3.1.2.-), encoded by ABAYE0257 or ABAYE1102 or ABAYE2862 or ABAYE3464. KEGG R08273.
- H2O + palmitoyl-CoA <-> H(+) + palmitate + CoA in the intracellular. Palmitoyl-CoA hydrolase (EC 3.1.2.2, 3.1.2.22), encoded by ABAYE0513 or ABAYE0398 or ABAYE2808 or ABAYE3678 or MetaCyc_GJXF_517_MONOMER or MetaCyc_GJXF_901_MONOMER or MetaCyc_GJXF_2757_MONOMER. KEGG R01274.
- H2O + stearoyl-CoA(4-) <-> H(+) + CoA + stearate in the intracellular. Stearoyl-CoA hydrolase (EC 3.1.2.2, 3.1.2.20), encoded by ABAYE0398 or ABAYE2808. KEGG R08174.
- H(+) + CoA + nervonate <-> (Z)-15-tetracosenoyl-CoA + H2O in the intracellular. R08188 (EC 3.1.2.-), encoded by ABAYE0257 or ABAYE1102 or ABAYE2862 or ABAYE3464. KEGG R08188.
- H(+) + erucate + CoA <-> (13Z)-docos-13-enoyl-CoA + H2O in the intracellular. R08187 (EC 3.1.2.-), encoded by ABAYE0257 or ABAYE1102 or ABAYE2862 or ABAYE3464. KEGG R08187.
- H(+) + CoA + gondoate <-> (11Z)-eicos-11-enoyl-CoA + H2O in the intracellular. R08186 (EC 3.1.2.-), encoded by ABAYE0257 or ABAYE1102 or ABAYE2862 or ABAYE3464. KEGG R08186.
- H(+) + CoA + lignocerate <-> tetracosanoyl-CoA + H2O in the intracellular. R08185 (EC 3.1.2.-), encoded by ABAYE0257 or ABAYE1102 or ABAYE2862 or ABAYE3464. KEGG R08185.
- H(+) + CoA + behenate <-> behenoyl-CoA + H2O in the intracellular. R08184 (EC 3.1.2.-), encoded by ABAYE0257 or ABAYE1102 or ABAYE2862 or ABAYE3464. KEGG R08184.
- H2O + (7Z,10Z,13Z,16Z)-Docosatetraenoyl-CoA <-> 2 H(+) + CoA + adrenic acid in the intracellular. R08191 (EC 3.1.2.-), encoded by ABAYE0257 or ABAYE1102 or ABAYE2862 or ABAYE3464. KEGG R08191.
- H2O + (11Z,14Z)-icosa-11,14-dienoyl-CoA <-> H(+) + eicosadienoate + CoA in the intracellular. R08190 (EC 3.1.2.-), encoded by ABAYE0257 or ABAYE1102 or ABAYE2862 or ABAYE3464. KEGG R08190.
- H2O + (7Z,10Z,13Z,16Z,19Z)-Docosapentaenoyl-CoA <-> 2 H(+) + CoA + all-cis-7,10,13,16,19-docosapentaenoate in the intracellular. R08189 (EC 3.1.2.-), encoded by ABAYE0257 or ABAYE1102 or ABAYE2862 or ABAYE3464. KEGG R08189.
- H2O + eicosatrienoyl-CoA <-> H(+) + CoA + eicosatrienoate in the intracellular. R08192 (EC 3.1.2.-), encoded by ABAYE0257 or ABAYE1102 or ABAYE2862 or ABAYE3464. KEGG R08192.
- H2O + (2E,6Z,9Z,12Z,15Z,18Z,21Z)-Tetracosahepta-2,6,9,12,15,18,21-enoyl- CoA <-> (6Z,9Z,12Z,15Z,18Z,21Z)-3-Hydroxytetracosahexa-6,9,12,15,18,21- enoyl-CoA in the intracellular. R07935 (EC 4.2.1.-, 4.2.1.74), encoded by ABAYE0628 or ABAYE3470. KEGG R07935.

Genes: ABAYE3250, ABAYE1586, ABAYE1514, ABAYE1706, ABAYE2246, ABAYE2992, ABAYE2951, ABAYE0628, ABAYE3470, ABAYE0257, ABAYE1102, ABAYE2862, ABAYE3464, ABAYE0513, ABAYE0398, ABAYE2808, ABAYE3678, MetaCyc_GJXF_517_MONOMER, MetaCyc_GJXF_901_MONOMER, MetaCyc_GJXF_2757_MONOMER, ABAYE0602, ABAYE1343, MetaCyc_GJXF_606_MONOMER, MetaCyc_GJXF_719_MONOMER, MetaCyc_GJXF_1003_MONOMER, MetaCyc_GJXF_1316_MONOMER

Subsystem: Biosynthesis of unsaturated fatty acids